allOutput (diCenzo-GC/S_meliloti_pSymA_swapping): D-Alanine metabolism
Organism: an organism or community that the file does not name
3 reactions and 6 genes.
The model file names no subsystems; reactions are grouped by the subsystem or pathway that their identifiers have in BiGG, VMH, KEGG or MetaCyc, so a group may be only a fragment of its pathway.

- L-Alanine <-> D-Alanine in the cytosol. L-Alanine racemase (EC 5.1.1.1), encoded by Annotated_BL225C.CDS.7893.
- 2-Oxoglutarate + D-Alanine <-> Pyruvate + D-Glutamate in the cytosol. D-Alanine:2-oxoglutarate aminotransferase (EC 2.6.1.21), encoded by (Annotated_BL225C.CDS.10981 or Annotated_BL225C.CDS.8234) or (Annotated_BL225C.CDS.8233).
- ATP + 2 D-Alanine -> H+ + Phosphate + ADP + Ala-Ala in the cytosol. D-AlanineD-Alanine ligase (ADP-forming) (EC 6.3.2.4), encoded by Annotated_BL225C.CDS.9125 or (Annotated_BL225C.CDS.11197).